Cardiolipin Biosynthesis CL(16:0/16:0/18:0/19:0) (SMP0636813)

Organism: Rattus norvegicus
Category: Metabolite Pathway / Metabolic
Propagated by homology from SMP0205930

Description:
Cardiolipin (CL) is an important component of the inner mitochondrial membrane where it constitutes about 20% of the total lipid composition. It is essential for the optimal function of numerous enzymes that are involved in mitochondrial energy metabolism (Wikipedia). Cardiolipin biosynthesis occurs mainly in the mitochondria, but there also exists an alternative synthesis route for CDP-diacylglycerol that takes place in the endoplasmic reticulum. This second route may supplement this pathway. All membrane-localized enzymes are coloured dark green in the image. First, dihydroxyacetone phosphate (or glycerone phosphate) from glycolysis is used by the cytosolic enzyme glycerol-3-phosphate dehydrogenase [NAD(+)] to synthesize sn-glycerol 3-phosphate. Second, the mitochondrial outer membrane enzyme glycerol-3-phosphate acyltransferase esterifies an acyl-group to the sn-1 position of sn-glycerol 3-phosphate to form 1-acyl-sn-glycerol 3-phosphate (lysophosphatidic acid or LPA). Third, the enzyme 1-acyl-sn-glycerol-3-phosphate acyltransferase converts LPA into phosphatidic acid (PA or 1,2-diacyl-sn-glycerol 3-phosphate) by esterifying an acyl-group to the sn-2 position of the glycerol backbone. PA is then transferred to the inner mitochondrial membrane to continue cardiolipin synthesis. Fourth, magnesium-dependent phosphatidate cytidylyltransferase catalyzes the conversion of PA into CDP-diacylglycerol. Fifth, CDP-diacylglycerol--glycerol-3-phosphate 3-phosphatidyltransferase synthesizes phosphatidylglycerophosphate (PGP). Sixth, phosphatidylglycerophosphatase and protein-tyrosine phosphatase dephosphorylates PGP to form phosphatidylglycerol (PG). Last, cardiolipin synthase catalyzes the synthesis of cardiolipin by transferring a phosphatidyl group from a second CDP-diacylglycerol to PG. It requires a divalent metal cation cofactor.

References:
PMID 15057822, PMID 22673903, PMID 15489334, PMID 15632090